1496.2358.PATRIC.KEGGprot.bhi (csbl/cdifficile_diet_interactions): Sulfur metabolism
Organism: an organism or community that the file does not name
4 reactions and 5 genes.
The model file names no subsystems; reactions are grouped by the subsystem or pathway that their identifiers have in BiGG, VMH, KEGG or MetaCyc, so a group may be only a fragment of its pathway.
Identifiers like vfi:VF_A0081 are KEGG genes, often of other species, which seem to stand in for this genome's matching genes.

- Methyl sulfide + mql7 + H2O <=> DMSO + Menaquinol in the cytosol. dimethyl sulfide:menaquinone oxidoreductase (EC 1.8.5.3), encoded by vfi:VF_A0081.
- H2O + 3-phosphoadenylylsulfate => Phosphate + APS in the cytosol. 3'-Phospho-5'-Adenylyl Sulfate 3'-Phosphohydrolase (EC 3.1.3.7), encoded by oho:Oweho_1258 or cdc:CD196_1175.
- Alkanesulfonate + O2 + FMNH2 <=> H2O + FMN + Sulfite + RCHO in the cytosol. alkanesulfonate, reduced-FMN:oxygen oxidoreductase (EC 1.14.14.5), encoded by pam:PANA_1376.
- HCN + H2S2O3 <=> Thiocyanate + H+ + Sulfite in the cytosol. thiosulfate:cyanide sulfurtranserase (EC 2.8.1.1), encoded by cdf:CD630_15350.